# Cardiolipin Biosynthesis CL(20:3(11Z,14Z,17Z)/16:1(9Z)/16:1(9Z)/22:6(4Z,7Z,10Z,13Z,16Z,19Z)) (SMP0688571)

Organism: Rattus norvegicus
Category: Metabolite Pathway / Metabolic

## Summary
Cardiolipin (CL) is an important component of the inner mitochondrial membrane where it constitutes about 20% of the total lipid composition. It is essential for the optimal function of numerous enzymes that are involved in mitochondrial energy metabolism (Wikipedia). Cardiolipin biosynthesis occurs mainly in the mitochondria, but there also exists an alternative synthesis route for CDP-diacylglycerol that takes place in the endoplasmic reticulum. This second route may supplement this pathway. All membrane-localized enzymes are coloured dark green in the image. First, dihydroxyacetone phosphate (or glycerone phosphate) from glycolysis is used by the cytosolic enzyme glycerol-3-phosphate dehydrogenase [NAD(+)] to synthesize sn-glycerol 3-phosphate. Second, the mitochondrial outer membrane enzyme glycerol-3-phosphate acyltransferase esterifies an acyl-group to the sn-1 position of sn-glycerol 3-phosphate to form 1-acyl-sn-glycerol 3-phosphate (lysophosphatidic acid or LPA). Third, the enzyme 1-acyl-sn-glycerol-3-phosphate acyltransferase converts LPA into phosphatidic acid (PA or 1,2-diacyl-sn-glycerol 3-phosphate) by esterifying an acyl-group to the sn-2 position of the glycerol backbone. PA is then transferred to the inner mitochondrial membrane to continue cardiolipin synthesis. Fourth, magnesium-dependent phosphatidate cytidylyltransferase catalyzes the conversion of PA into CDP-diacylglycerol. Fifth, CDP-diacylglycerol--glycerol-3-phosphate 3-phosphatidyltransferase synthesizes phosphatidylglycerophosphate (PGP). Sixth, phosphatidylglycerophosphatase and protein-tyrosine phosphatase dephosphorylates PGP to form phosphatidylglycerol (PG). Last, cardiolipin synthase catalyzes the synthesis of cardiolipin by transferring a phosphatidyl group from a second CDP-diacylglycerol to PG. It requires a divalent metal cation cofactor.

## References
PMID 15057822, PMID 22673903, PMID 15489334, PMID 15632090